MetaCyc:jasmonic acid biosynthesis in an organism or community that the file does not name
Subsystem of Model Exported from COBRA Toolbox (emilpaulitz/PCM), a genome-scale metabolic model of an organism or community that the file does not name. It holds 7 reactions and 7 genes.

reaction | equation | compartment | EC | gene rule | PMID
13-lipoperoxidase | O2, oxygen [chloroplast] + [FA0101] FA 18:3(9Z,12Z,15Z) [chloroplastMembrane] + 0.381176 prot_G00061 [chloroplast] => [FA0200] FA 18:3;O2 [(9Z,11E,15Z)-(13S)-Hydroperoxyoctadeca-9,11,15-trienoate] [chloroplastMembrane] | several | 1.13.11.12 | ATIshikawa_1G60310 | -
Allene oxide synthase | [FA0200] FA 18:3;O2 [(9Z,11E,15Z)-(13S)-Hydroperoxyoctadeca-9,11,15-trienoate] [chloroplastMembrane] + 0.0252128 prot_G01460 [chloroplast] => [FA0200] FA 18:4;O [(9Z)-(13S)-12,13-Epoxyoctadeca-9,11,15-trienoate] [chloroplastMembrane] + H2O, water [chloroplast] | several | 4.2.1.92 | ATIshikawa_5G41740 | -
Allene oxide cyclase | [FA0200] FA 18:4;O [(9Z)-(13S)-12,13-Epoxyoctadeca-9,11,15-trienoate] [chloroplastMembrane] + 0.0862074 prot_G00857 [chloroplast] => [FA0201] FA 18:4;O [(15Z)-12-Oxophyto-10,15-dienoate] [chloroplastMembrane] | several | 5.3.99.6 | ATIshikawa_3G34650 | -
Allene oxide cyclase | [FA0200] FA 18:4;O [(9Z)-(13S)-12,13-Epoxyoctadeca-9,11,15-trienoate] [chloroplastMembrane] + 0.0854074 prot_G00683 [chloroplast] => [FA0201] FA 18:4;O [(15Z)-12-Oxophyto-10,15-dienoate] [chloroplastMembrane] | several | 5.3.99.6 | ATIshikawa_3G34660 | -
Allene oxide cyclase | [FA0200] FA 18:4;O [(9Z)-(13S)-12,13-Epoxyoctadeca-9,11,15-trienoate] [chloroplastMembrane] + 0.0878963 prot_G00848 [chloroplast] => [FA0201] FA 18:4;O [(15Z)-12-Oxophyto-10,15-dienoate] [chloroplastMembrane] | several | 5.3.99.6 | ATIshikawa_3G34670 | -
13-lipoperoxidase | O2, oxygen [chloroplast] + [FA0101] FA 18:3(9Z,12Z,15Z) [chloroplastMembrane] + 0.382361 prot_G00118 [chloroplast] => [FA0200] FA 18:3;O2 [(9Z,11E,15Z)-(13S)-Hydroperoxyoctadeca-9,11,15-trienoate] [chloroplastMembrane] | several | 1.13.11.12 | ATIshikawa_1G64900 | -
13-lipoperoxidase | O2, oxygen [chloroplast] + [FA0101] FA 18:3(9Z,12Z,15Z) [chloroplastMembrane] + 0.372626 prot_G00809 [chloroplast] => [FA0200] FA 18:3;O2 [(9Z,11E,15Z)-(13S)-Hydroperoxyoctadeca-9,11,15-trienoate] [chloroplastMembrane] | several | 1.13.11.12 | ATIshikawa_3G41160 | -